coenzyme M biosynthesis II in an organism or community that the file does not name
Subsystem of 370_genome (pavan-kumar-s/community_modelling), a genome-scale metabolic model of an organism or community that the file does not name. It holds 7 reactions and 2 genes.

reaction | equation | compartment | EC | gene rule | PMID
L-Aspartate:2-oxoglutarate aminotransferase | 2-Oxoglutarate + L-Aspartate <-> L-Glutamate + Oxaloacetate | cytosol | 2.6.1.1 | NODE_2_529718_528534 or NODE_3_447652_446558 | -
L-Phenylalanine:2-oxoglutarate aminotransferase | 2-Oxoglutarate + L-Phenylalanine <-> L-Glutamate + Phenylpyruvate | cytosol | 2.6.1.1, 2.6.1.57, 2.6.1.27 | NODE_2_529718_528534 or NODE_3_447652_446558 | -
L-Tyrosine:2-oxoglutarate aminotransferase | 2-Oxoglutarate + L-Tyrosine <-> L-Glutamate + p-hydroxyphenylpyruvate | cytosol | 2.6.1.1 | NODE_2_529718_528534 or NODE_3_447652_446558 | -
L-Cysteine:2-oxoglutarate aminotransferase | 2-Oxoglutarate + L-Cysteine <-> L-Glutamate + Mercaptopyruvate | cytosol | 2.6.1.1 | NODE_2_529718_528534 or NODE_3_447652_446558 | -
L-Cysteate:2-oxoglutarate aminotransferase | 2-Oxoglutarate + L-Cysteate <-> L-Glutamate + 3-Sulfopyruvate | cytosol | 2.6.1.1 | NODE_2_529718_528534 or NODE_3_447652_446558 | -
3-Sulfino-L-alanine:2-oxoglutarate aminotransferase | 2-Oxoglutarate + 3-Sulfinoalanine <-> L-Glutamate + 3-Sulfinopyruvate | cytosol | 2.6.1.1 | NODE_2_529718_528534 or NODE_3_447652_446558 | -
L-erythro-4-Hydroxyglutamate:2-oxoglutarate aminotransferase | 2-Oxoglutarate + (2S,4R)-2-amino-4-hydroxypentanedioate <-> L-Glutamate + (2R)-2-hydroxy-4-oxopentanedioate | cytosol | 2.6.1.1 | NODE_2_529718_528534 or NODE_3_447652_446558 | -

Genes: NODE_2_529718_528534, NODE_3_447652_446558